fatty acid biosynthesis initiation I in Ectocarpus
Subsystem of phaeogem Ectocarpus sp6 SP, a genome-scale metabolic model of Ectocarpus. It holds 3 reactions and 16 genes.

- acetyl-CoA + a [carboxyl-carrier protein dimer]-N6-carboxybiotinyl-L-lysine → malonyl-CoA + a [biotin carboxyl-carrier-protein dimer]-N6-biotinyl-L-lysine in the cytosol. RXN0-5055, encoded by (Ecto_sp6_S_contig112_1553_1) or (Ecto_sp6_S_contig75_16590_1) or (Ecto_sp6_S_contig84_17598_1) or (Ecto_sp6_S_contig41_11986_1) or (Ecto_sp6_S_contig17_4934_1) or (Ecto_sp6_S_contig202_6362_1) or (Ecto_sp6_S_contig41_11987_1) or (Ecto_sp6_S_contig8_17049_1) or (Ecto_sp6_S_contig41_11987_1 and Ecto_sp6_S_contig41_11986_1) or (Ecto_sp6_S_contig8_17049_1 and Ecto_sp6_S_contig17_4934_1 and Ecto_sp6_S_contig17_4935_1) or (Ecto_sp6_S_contig8_17048_1) or (Ecto_sp6_S_contig177_5090_1 and Ecto_sp6_S_contig202_6362_1) or (Ecto_sp6_S_contig9_18073_1) or (Ecto_sp6_S_contig8_17049_1 and Ecto_sp6_S_contig17_4935_1) or (Ecto_sp6_S_contig173_5028_1).
- malonyl-CoA + a soluble [acyl-carrier protein] → CoA + a malonyl-[acp] in the cytosol. malonyl-ACP:[acyl-carrier-protein] transferase, encoded by (Ecto_sp6_S_contig6_14686_1) or (Ecto_sp6_S_contig43_12242_1).
- acetyl-CoA + a malonyl-[acp] + H+ → an acetoacetyl-[acp] + CoA + CO2 in the cytosol. beta-ketoacyl-ACP synthase (2), encoded by Ecto_sp6_S_contig12_2045_1.